# Benzoate degradation I (SMP0525735)

Organism: Bacteroides massiliensis
Category: Metabolite Pathway / Metabolic
Propagated by homology from SMP0246328

## Summary
Benzoate, an environmental pollutant, is utilized by bacteria such as Aromatoleum aromaticum to yield energy and carbon. While the precise transport mechanisms remain under research, it is proposed that benzoate is transported across the cell membrane passively or actively via transport proteins such as permeases and porins. Benzoate is then converted to benzoyl-CoA by benzoate-CoA ligase. Benzoyl-CoA then undergoes further degradation, catalyzed by enzymes like benzoyl-CoA reductase, leading to the formation of intermediate cyclohexane compounds which are ultimately converted into central metabolites that can enter the citrate cycle for further energy generation